Lactobacillus ghanensis DSM 18630 (Tjmoutinho/Lactobacillus): Glycine, serine and threonine metabolism
Organism: Liquorilactobacillus ghanensis DSM 18630
19 reactions and 29 genes.
The model file names no subsystems; reactions are grouped by the subsystem or pathway that their identifiers have in BiGG, VMH, KEGG or MetaCyc, so a group may be only a fragment of its pathway.

reaction | equation | compartment | EC | gene rule | PMID
ATP:L-aspartate 4-phosphotransferase | ATP + L-Aspartate <=> ADP + 4-Phospho-L-aspartate | cytosol | 2.7.2.4 | 1423750_._3_._peg_._98 or 1423750_._3_._peg_._990 | -
L-Aspartate-4-semialdehyde:NADP+ oxidoreductase (phosphorylating) | NADPH + H+ + 4-Phospho-L-aspartate => NADP + Phosphate + L-Aspartate4-semialdehyde | cytosol | 1.2.1.11 | 1423750_._3_._peg_._2314 or 1423750_._3_._peg_._2314 | -
L-Homoserine:NAD+ oxidoreductase | NAD + L-Homoserine <=> NADH + H+ + L-Aspartate4-semialdehyde | cytosol | 1.1.1.3 | 1423750_._3_._peg_._1395 or 1423750_._3_._peg_._1395 | -
L-Homoserine:NADP+ oxidoreductase | NADP + L-Homoserine <=> NADPH + H+ + L-Aspartate4-semialdehyde | cytosol | 1.1.1.3 | 1423750_._3_._peg_._1395 or 1423750_._3_._peg_._1395 | -
ATP:(R)-glycerate 3-phosphotransferase | ATP + Glycerate <=> ADP + H+ + 3-Phosphoglycerate | cytosol | 2.7.1.31 | 1423750_._3_._peg_._2292 or (1423750_._3_._peg_._1479 or 1423750_._3_._peg_._949) | -
3-Phospho-D-glycerate:NAD+ 2-oxidoreductase | NAD + 3-Phosphoglycerate <=> NADH + H+ + 3-Phosphonooxypyruvate | cytosol | 1.1.1.95 | 1423750_._3_._peg_._1058 or 1423750_._3_._peg_._1835 or 1423750_._3_._peg_._820 or 1423750_._3_._peg_._951 | -
3-Phosphoserine:2-oxoglutarate aminotransferase | 2-Oxoglutarate + phosphoserine <=> L-Glutamate + 3-Phosphonooxypyruvate | cytosol | 2.6.1.52 | 1423750_._3_._peg_._819 | -
ATP:L-homoserine O-phosphotransferase | ATP + L-Homoserine <=> ADP + H+ + O-Phospho-L-homoserine | cytosol | 2.7.1.39 | 1423750_._3_._peg_._1394 | -
O-phospho-L-homoserine phosphate-lyase (adding water;L-threonine-forming) | H2O + O-Phospho-L-homoserine => Phosphate + L-Threonine | cytosol | 4.2.3.1, 4.2.99.2 | 1423750_._3_._peg_._1396 | -
L-threonine ammonia-lyase (2-oxobutanoate-forming) | L-Threonine => NH3 + 2-Oxobutyrate | cytosol | 4.3.1.19 | 1423750_._3_._peg_._1539 or 1423750_._3_._peg_._1540 | -
L-Arginine:glycine amidinotransferase | Glycine + L-Arginine <=> Ornithine + Glycocyamine | cytosol | 2.1.4.1 | 1423750_._3_._peg_._1436 | -
rxn12191 | NADP + Choline <=> NADPH + H+ + Betaine aldehyde | cytosol | 1.1.1.-, 1.1.1.1 | 1423750_._3_._peg_._1132 or 1423750_._3_._peg_._2125 or 1423750_._3_._peg_._365 | -
choline dehydrogenase | NAD + Choline <=> NADH + H+ + Betaine aldehyde | cytosol | 1.1.1.1 | 1423750_._3_._peg_._1132 or 1423750_._3_._peg_._2125 or 1423750_._3_._peg_._365 | -
L-cystathionine cysteine-lyase (deaminating; 2-oxobutanoate-forming) | H2O + Cystathionine => NH3 + L-Cysteine + 2-Oxobutyrate | cytosol | 4.4.1.1 | 1423750_._3_._peg_._1663 or 1423750_._3_._peg_._2235 | -
L-serine hydro-lyase (adding hydrogen sulfide, L-cysteine-forming) | L-Serine + H+ + H2S <=> H2O + L-Cysteine | cytosol | 4.2.1.22 | 1423750_._3_._peg_._1664 | -
L-serine ammonia-lyase | L-Serine => NH3 + Pyruvate | cytosol | 4.2.1.13, 4.3.1.17, 4.3.1.19 | 1423750_._3_._peg_._2516 and 1423750_._3_._peg_._2517 | -
5,10-Methylenetetrahydrofolate:glycine hydroxymethyltransferase | H2O + Glycine + 5-10-Methylenetetrahydrofolate <=> L-Serine + Tetrahydrofolate | cytosol | 2.1.2.1 | 1423750_._3_._peg_._2290 | -
L-serine hydro-lyase [adding 1-C-(indol-3-yl)glycerol 3-phosphate; L-tryptophan and glyceraldehyde-3-phosphate-forming] | L-Serine + Indoleglycerol phosphate => H2O + L-Tryptophan + Glyceraldehyde3-phosphate | cytosol | 4.2.1.20 | 1423750_._3_._peg_._2227 and 1423750_._3_._peg_._2228 | -
S-aminomethyldihydrolipoylprotein:(6S)-tetrahydrofolate aminomethyltransferase (ammonia-forming) | Tetrahydrofolate + S-Aminomethyldihydrolipoylprotein => NH3 + 5-10-Methylenetetrahydrofolate + Dihydrolipolprotein | cytosol | 2.1.2.10 | 1423750_._3_._peg_._2403 | -